A KEGG organism pathway
Organism: Haemophilus influenzae CGSHiCZ412602 (Prokaryotes > Bacteria > other Gammaproteobacteria > Haemophilus)
Projected from a reference pathway through KEGG orthologs, so not all of it need apply to this organism.

## Reactions
  Palmitoyl-CoA => Hexadecanoic acid. Palmitoyl-CoA + H2O <=> CoA + Hexadecanoic acid (R01274, EC 3.1.2.20, 3.1.2.-). Catalysed by acyl-CoA thioesterase II: H733_0657; acyl-CoA thioesterase: yciA (H733_1620).

This pathway is Biosynthesis of unsaturated fatty acids - Haemophilus influenzae CGSHiCZ412602.
KEGG pathway hia01040
Class: Metabolism > Lipid metabolism
